AGORA 1.03 Lactobacillus paracasei subsp. paracasei ATCC 25302: Vitamin B2 metabolism
Organism: Lactobacillus paracasei subsp. paracasei ATCC 25302
5 reactions and 6 genes.

reaction | equation | compartment | EC | gene rule | PMID
FERO: Ferroxidase | 4 Fe2+ + 4 H+ + O2 => 4 Fe3+ + 2 H2O | cytosol | 1.16.3.1 | 525337.3.peg.1800 | -
GTPDPK: GTP diphosphokinase | ATP + GTP => AMP + Guanosine 3-diphosphate 5-triphosphate + H+ | cytosol | 2.7.6.5 | 525337.3.peg.572 or 525337.3.peg.951 | -
RBFK: Riboflavin Kinase | ATP + Riboflavin => ADP + FMN + H+ | cytosol | 2.7.1.26 | 525337.3.peg.923 | -
FMNAT: FMN Adenylyltransferase | ATP + FMN + H+ => FAD + Diphosphate | cytosol | 2.7.7.2 | 525337.3.peg.923 | -
FMNRx2: FMN reductase | FMN + H+ + NADPH => Reduced FMN + NADP+ | cytosol | 1.5.1.-, 1.5.1.38, 1.5.1.39 | 525337.3.peg.1129 or 525337.3.peg.2311 | -

Genes: 525337.3.peg.1800, 525337.3.peg.923, 525337.3.peg.1129, 525337.3.peg.2311, 525337.3.peg.572, 525337.3.peg.951